Borrelia_burgdorferi_B31_SEED_model (yw595/SEED): Pyrimidine metabolism
Organism: Borreliella burgdorferi B31
6 reactions and 3 genes.
The model file names no subsystems; reactions are grouped by the subsystem or pathway that their identifiers have in BiGG, VMH, KEGG or MetaCyc, so a group may be only a fragment of its pathway.

reaction | equation | compartment | EC | gene rule | PMID
ITP:cytidine 5'-phosphotransferase | ITP + Cytidine <=> CMP + IDP | cytosol | 2.7.1.48 | (peg.1203) or (peg.512) | -
ATP:nucleoside-phosphate phosphotransferase | ATP + UMP <=> ADP + UDP | cytosol | 2.7.4.4 | GAPFILLING | -
2'-Deoxycytidine 5'-monophosphate phosphohydrolase | H2O + dCMP => Phosphate + H+ + Deoxycytidine | cytosol | 3.1.3.5 | GAPFILLING | -
ATP:deoxyuridine 5'-phosphotransferase | ATP + Deoxyuridine <=> ADP + dUMP | cytosol | 2.7.1.21 | GAPFILLING | -
5,10-methylenetetrahydrofolate,FADH2:dUMP C-methyltransferase | 5-10-Methylenetetrahydrofolate + dUMP + FADH2 <=> FAD + Tetrahydrofolate + dTMP | cytosol | 2.1.1.148 | GAPFILLING | -
2'-Deoxycytidine diphosphate:oxidized-thioredoxin 2'-oxidoreductase | CDP + trdrd => H2O + dCDP + trdox | cytosol | 1.17.4.1 | GAPFILLING | -